Carbon fixation pathways in prokaryotes - Bartonella henselae BM1374165
KEGG pathway bhs00720
Organism: Bartonella henselae BM1374165 (Prokaryotes > Bacteria > Alphaproteobacteria > Bartonella)
Derived from the reference map by orthology, which does not show that the pathway is active here.
Class: Metabolism > Energy metabolism

Reductive citrate cycle (Arnon-Buchanan cycle) (module M00173, partly present):
1) Acetyl-CoA => Pyruvate. Reaction R01196 or R10866. No gene is listed for this step.
2) Pyruvate => Phosphoenolpyruvate. ATP + Pyruvate + Orthophosphate <=> AMP + Phosphoenolpyruvate + Diphosphate (R00206, EC 2.7.9.1). Catalysed by pyruvate, orthophosphate dikinase: ppdK (BM1374165_00436).
3) Phosphoenolpyruvate => Oxaloacetate. Reaction R00345. No gene is listed for this step.
4) Oxaloacetate => (S)-Malate. (S)-Malate + NAD+ <=> Oxaloacetate + NADH + H+ (R00342, EC 1.1.1.37). Catalysed by malate dehydrogenase: mdh (BM1374165_01712).
5) (S)-Malate <=> Fumarate. (S)-Malate <=> Fumarate + H2O (R01082, EC 4.2.1.2). Catalysed by fumarate hydratase, class II: fumC (BM1374165_01412).
6) Fumarate <=> Succinate. Quinone + Succinate <=> Hydroquinone + Fumarate (R02164, EC 1.3.5.1). Catalysed by succinate dehydrogenase flavoprotein subunit: sdhA (BM1374165_01635); succinate dehydrogenase iron-sulfur subunit: sdhB (BM1374165_01634); succinate dehydrogenase cytochrome b subunit: sdhC (BM1374165_01637); succinate dehydrogenase membrane anchor subunit: sdhD (BM1374165_01636).
7) Succinate => Succinyl-CoA. ATP + Succinate + CoA <=> ADP + Orthophosphate + Succinyl-CoA (R00405, EC 6.2.1.5). Catalysed by succinyl-CoA synthetase alpha subunit: sucD (BM1374165_01710); succinyl-CoA synthetase beta subunit: sucC (BM1374165_01711).
8) Succinyl-CoA => 2-Oxoglutarate. Reaction R01197. No gene is listed for this step.
9) 2-Oxoglutarate => Isocitrate. Isocitrate + NADP+ <=> 2-Oxoglutarate + CO2 + NADPH + H+ (R00267, EC 1.1.1.42). Catalysed by isocitrate dehydrogenase: icdA (BM1374165_01051).
10) Isocitrate => cis-Aconitate. Isocitrate <=> cis-Aconitate + H2O (R01900, EC 4.2.1.3). Catalysed by aconitate hydratase A / 2-methylisocitrate dehydratase: acnA (BM1374165_00118).
11) cis-Aconitate => Citrate. Citrate <=> cis-Aconitate + H2O (R01325, EC 4.2.1.3). Catalysed by aconitate hydratase A / 2-methylisocitrate dehydratase: acnA.
12) Citrate => (3S)-Citryl-CoA. Reaction R01322. No gene is listed for this step.
13) (3S)-Citryl-CoA => Oxaloacetate + Acetyl-CoA. Reaction R00354. No gene is listed for this step.

Further reactions:
* Acetyl-CoA => Malonyl-CoA. ATP + Acetyl-CoA + HCO3- <=> ADP + Orthophosphate + Malonyl-CoA (R00742, EC 6.4.1.2). Catalysed by acetyl-CoA carboxylase, biotin carboxylase subunit: accC (BM1374165_00885); acetyl-CoA carboxylase carboxyl transferase subunit alpha: accA (BM1374165_01689); acetyl-CoA carboxylase carboxyl transferase subunit beta: accD (BM1374165_00038); acetyl-CoA carboxylase biotin carboxyl carrier protein: accB (BM1374165_00886).
* 10-Formyltetrahydrofolate => 5,10-Methenyltetrahydrofolate. 5,10-Methenyltetrahydrofolate + H2O <=> 10-Formyltetrahydrofolate + H+ (R01655, EC 3.5.4.9). Catalysed by methylenetetrahydrofolate dehydrogenase (NADP+) / methenyltetrahydrofolate cyclohydrolase: folD (BM1374165_00372).
* 5,10-Methenyltetrahydrofolate => 5,10-Methylenetetrahydrofolate. 5,10-Methylenetetrahydrofolate + NADP+ <=> 5,10-Methenyltetrahydrofolate + NADPH (R01220, EC 1.5.1.5). Catalysed by methylenetetrahydrofolate dehydrogenase (NADP+) / methenyltetrahydrofolate cyclohydrolase: folD.
* Acetate => Acetyl-CoA. ATP + Acetate + CoA <=> AMP + Diphosphate + Acetyl-CoA (R00235, EC 6.2.1.1). Catalysed by acetyl-CoA synthetase: acs (BM1374165_01598).
